One subsystem of AGORA2 Bifidobacterium pseudocatenulatum IPLA36007, a genome-scale metabolic model of Bifidobacterium pseudocatenulatum IPLA36007, version 2.01: 142 reactions and 99 genes.

- ATP + Water -> ADP + proton + hydrogenphosphate in the cytosol. Demand for ATP, Cytosolic, no gene assigned.
- -> DNA replication in the cytosol. DNA replication, encoded by unknown genes and AW18_RS03610 and AW18_RS09120 and unknown gene and AW18_RS01600 and unknown gene and AW18_RS05365 and unknown gene and AW18_RS01595 and unknown gene and (AW18_RS07410 or AW18_RS02300 or AW18_RS08065) and AW18_RS01615 and AW18_RS01620 and AW18_RS03795 and AW18_RS08515 and AW18_RS07230 and AW18_RS05950 and AW18_RS06910 and unknown gene and AW18_RS09090 and AW18_RS00725 and AW18_RS03620.
- -> Protein biosynthesis in the cytosol. Protein biosynthesis, encoded by AW18_RS02695 and AW18_RS02750 and AW18_RS02700 and AW18_RS02745 and AW18_RS03395 and AW18_RS05675 and AW18_RS02740 and AW18_RS02710 and AW18_RS02660 and AW18_RS02735 and AW18_RS02715 and AW18_RS06900 and AW18_RS03195 and AW18_RS07485 and AW18_RS02295 and AW18_RS02720 and AW18_RS03365 and AW18_RS08805 and unknown gene and AW18_RS02680 and unknown genes and AW18_RS02620 and AW18_RS01590 and AW18_RS02670 and AW18_RS03150 and AW18_RS03235 and AW18_RS06975 and AW18_RS02185 and AW18_RS00875 and AW18_RS02980 and AW18_RS05905 and AW18_RS04535 and AW18_RS00805 and AW18_RS06715 and unknown genes and AW18_RS01055 and AW18_RS02685 and AW18_RS02665 and AW18_RS02675 and AW18_RS01990 and AW18_RS01705 and AW18_RS02730 and AW18_RS03525 and AW18_RS02650 and AW18_RS02705 and AW18_RS02690 and AW18_RS02630 and AW18_RS07850 and AW18_RS02905 and AW18_RS02145 and AW18_RS02625 and AW18_RS02195 and AW18_RS02190 and AW18_RS03350 and AW18_RS03190 and AW18_RS02290 and AW18_RS03315 and AW18_RS08810 and AW18_RS05930 and AW18_RS05165 and AW18_RS02305 and AW18_RS00810 and AW18_RS01150 and AW18_RS02725 and AW18_RS02795 and AW18_RS02655 and AW18_RS02790 and AW18_RS02975 and AW18_RS06970 and AW18_RS02610 and AW18_RS04975 and AW18_RS05380 and AW18_RS06720 and AW18_RS03090 and AW18_RS04885.
- -> RNA transcription in the cytosol. RNA transcription, encoded by unknown genes and AW18_RS01520 and AW18_RS02590 and AW18_RS02615 and AW18_RS09085 and AW18_RS00215 and AW18_RS01585 and unknown genes and AW18_RS03380 and AW18_RS00220 and AW18_RS03320.
Boundary reactions, cytosol, leaves the system: 2-(Hydroxymethyl)phenol; 4-Hydroxy-benzyl alcohol; 5-deoxyribose; 5-Methylthio-D-ribose; glycolaldehyde.
Boundary reactions, cytosol, both ways: 4,5-dihydroxy-2,3-pentanedione; Produced biomass; Peptidoglycan polymer (n-1 subunits).
Boundary reactions, extracellular space, both ways: meso-2,6-Diaminoheptanedioate; 4-Aminobenzoate; 5-Methyltetrahydrofolate; Acetate; Acetaldehyde; N-acetyl-D-glucosamine; Adenine; Adenosylcobalamin; L-alanine; L-alanyl-L-aspartate; L-alanyl-L-glutamine; L-alanyl-L-glutamate; L-alanylglycine; L-alanyl-L-histidine; L-alanyl-L-leucine; L-alanyl-L-threonine; Allantoin; Amylopectin, 900 repeat units; amylose (n=300 repeat units, alpha-1,4-glc); L-arabinose; Arabinoxylan; Arabinotriose; Arbutin; L-aspartate; Biotin; calcium(2+); Cadmium; L-cysteinylglycine; Chloride; Carbon dioxide; Co2+; cytosine; Cu2+; L-cysteine; Dextrin; 2-deoxy-D-ribose; Ethanol; Fe2+; Fe3+; Folate; Formate; D-Fructose; Fumarate; D-Galactose; galactitol; D-Glucosamine; D-glucose; L-glutamine; L-glutamate; Glycine; Glycyl-L-asparagine; Glycyl-L-aspartate; Glycerol; Gly-Cys; Glycyl-L-glutamine; Glycyl-L-glutamate; Glycylleucine; Glycyl-L-methionine; Glycylphenylalanine; Glycylproline; Glycyl-L-tyrosine; Guanine; proton; Water; Hg2+; L-histidine; L-isoleucine; potassium; Kestose (2 fru, 1 glc inulin-type fructo-oligosaccharide); Kestopentaose (4 fru, 1 glc inulin-type fructo-oligosaccharide); Kestotetraose (3 fru, 1 glc inulin-type fructo-oligosaccharide); L-lactate; Lactose; L-leucine; L-lysine; Maltose; Maltohexaose; maltotriose; D-Mannose; mannotriose (beta-1,4); Melibiose; D-Methionine; L-methionine; L-methionyl-L-alanine; L-methionine-R-sulfoxide; L-Methionine Sulfoxide; magnesium; Mn2+; D-Mannitol; Menaquinone 7; Sodium; Nicotinate; Nicotinamide; Ammonium; NMN; O2; Orotate; Lead; L-phenylalanine; Protoheme; hydrogenphosphate; (R)-Pantothenate; L-proline; Pyridoxal; Raffinose; D-ribose; Riboflavin; Salicin; D-glucitol; L-serine; sulfate; Spermidine; starch, structure 1 (1,6-{7[1,4-Glc], 4[1,4-Glc]}); starch, structure 2 (1,6-{2[1,4-Glc], [1,4-Glc]}); Stachyose; Succinate; Sucrose; 5,6,7,8-Tetrahydrofolate; Thiamin; L-threonine; Trehalose; L-tryptophan; thiosulfate(2-); L-tyrosine; uracil; Urea; L-valine; Xanthine; aldehydo-D-xylose; Zinc.

Genes: AW18_RS03610, AW18_RS09120, AW18_RS01600, AW18_RS05365, AW18_RS01595, AW18_RS07410, AW18_RS02300, AW18_RS08065, AW18_RS01615, AW18_RS01620, AW18_RS03795, AW18_RS08515, AW18_RS07230, AW18_RS05950, AW18_RS06910, AW18_RS09090, AW18_RS00725, AW18_RS03620, AW18_RS02695, AW18_RS02750, AW18_RS02700, AW18_RS02745, AW18_RS03395, AW18_RS05675, AW18_RS02740, AW18_RS02710, AW18_RS02660, AW18_RS02735, AW18_RS02715, AW18_RS06900, AW18_RS03195, AW18_RS07485, AW18_RS02295, AW18_RS02720, AW18_RS03365, AW18_RS08805, AW18_RS02680, AW18_RS02620, AW18_RS01590, AW18_RS02670, AW18_RS03150, AW18_RS03235, AW18_RS06975, AW18_RS02185, AW18_RS00875, AW18_RS02980, AW18_RS05905, AW18_RS04535, AW18_RS00805, AW18_RS06715, AW18_RS01055, AW18_RS02685, AW18_RS02665, AW18_RS02675, AW18_RS01990, AW18_RS01705, AW18_RS02730, AW18_RS03525, AW18_RS02650, AW18_RS02705, AW18_RS02690, AW18_RS02630, AW18_RS07850, AW18_RS02905, AW18_RS02145, AW18_RS02625, AW18_RS02195, AW18_RS02190, AW18_RS03350, AW18_RS03190, AW18_RS02290, AW18_RS03315, AW18_RS08810, AW18_RS05930, AW18_RS05165, AW18_RS02305, AW18_RS00810, AW18_RS01150, AW18_RS02725, AW18_RS02795, AW18_RS02655, AW18_RS02790, AW18_RS02975, AW18_RS06970, AW18_RS02610, AW18_RS04975, AW18_RS05380, AW18_RS06720, AW18_RS03090, AW18_RS04885, AW18_RS01520, AW18_RS02590, AW18_RS02615, AW18_RS09085, AW18_RS00215, AW18_RS01585, AW18_RS03380, AW18_RS00220, AW18_RS03320

Subsystem: Exchange/demand reaction